One subsystem of Lactobacillus plantarum strain Nizo2726 (Tjmoutinho/Lactobacillus), a genome-scale metabolic model of Lactiplantibacillus plantarum: 6 reactions and 1 gene.
The model file names no subsystems; reactions are grouped by the subsystem or pathway that their identifiers have in BiGG, VMH, KEGG or MetaCyc, so a group may be only a fragment of its pathway.

1. hydroxycinnamoyl-CoA:anthocyanidin 3,5-diglucoside 5-O-glucoside-6'''-O-hydroxycinnamoyltransferase, EC 2.3.1.153
   4-Coumaroyl-CoA + Pelargonin <-> CoA + Pelargonidin 3-O-beta-D-glucoside 5-O-(6-coumaroyl-beta-D-glucoside)  (cytosol)
   Genes: 1590_._206_._peg_._1153

2. hydroxycinnamoyl-CoA:anthocyanidin 3,5-diglucoside 5-O-glucoside-6'''-O-hydroxycinnamoyltransferase, EC 2.3.1.153
   Caffeoyl-CoA + Cyanin <-> CoA + Cyanidin 3-glucoside 5-caffeoylglucoside  (cytosol)
   Genes: 1590_._206_._peg_._1153

3. hydroxycinnamoyl-CoA:anthocyanidin 3,5-diglucoside 5-O-glucoside-6'''-O-hydroxycinnamoyltransferase, EC 2.3.1.153
   Caffeoyl-CoA + Delphin <-> CoA + Delphinidin 3-glucoside 5-caffoyl-glucoside  (cytosol)
   Genes: 1590_._206_._peg_._1153

4. hydroxycinnamoyl-CoA:anthocyanidin 3,5-diglucoside 5-O-glucoside-6'''-O-hydroxycinnamoyltransferase, EC 2.3.1.153
   4-Coumaroyl-CoA + Delphin <-> CoA + Delphinidin 3-O-beta-D-glucoside 5-O-(6-coumaroyl-beta-D-glucoside)  (cytosol)
   Genes: 1590_._206_._peg_._1153

5. hydroxycinnamoyl-CoA:anthocyanidin 3,5-diglucoside 5-O-glucoside-6'''-O-hydroxycinnamoyltransferase, EC 2.3.1.153
   Caffeoyl-CoA + Pelargonin <-> CoA + Pelargonidin 3-glucoside 5-caffeoylglucoside  (cytosol)
   Genes: 1590_._206_._peg_._1153

6. hydroxycinnamoyl-CoA:anthocyanidin 3,5-diglucoside 5-O-glucoside-6'''-O-hydroxycinnamoyltransferase, EC 2.3.1.153
   4-Coumaroyl-CoA + Cyanin <-> CoA + Cyanidin 3-O-beta-D-glucoside 5-O-(6-coumaroyl-beta-D-glucoside)  (cytosol)
   Genes: 1590_._206_._peg_._1153

Subsystem: Anthocyanin biosynthesis